568814.3 (emmamglass/PATHGENN): Lysine biosynthesis
Organism: Streptococcus suis BM407
10 reactions and 14 genes.
The model file names no subsystems; reactions are grouped by the subsystem or pathway that their identifiers have in BiGG, VMH, KEGG or MetaCyc, so a group may be only a fragment of its pathway.
The model names genes by KEGG entries, such as ssi:SSU0585. These are probably homologs, not this organism's own genes.

1. N-Succinyl-LL-2,6-diaminoheptanedioate amidohydrolase (rxn01973_c), EC 3.5.1.18
   N-Succinyl-L-2,6-diaminopimelate + H2O <-> Succinate + LL-2,6-Diaminopimelate  (cytosol)
   Genes: ssi:SSU0585 or lacy:A4V08_35160 or ssb:SSUBM407_1650 or stc:str1127

2. N6-Acetyl-LL-2,6-diaminoheptanedioate amidohydrolase (rxn01972_c), EC 3.5.1.47
   N-acetyl-LL-2,6-diaminopimelate + H2O <-> LL-2,6-Diaminopimelate + Acetate  (cytosol)
   Genes: ssb:SSUBM407_1901

3. Succinyl-Coa:2,3,4,5-Tetrahydropyridine-2,6-Dicarboxylate N-Succinyltransferase (rxn03031_c), EC 2.3.1.117
   Succinyl-CoA + tetrahydrodipicolinate + H2O <-> N-Succinyl-L-2-amino-6-oxopimelate + CoA  (cytosol)
   Genes: ssb:SSUBM407_1902

4. Acetyl-L,L-diaminopimelate aminotransferase (rxn03086_c), EC 2.6.1.-
   N-acetyl-LL-2,6-diaminopimelate + 2-Oxoglutarate <-> L-2-Acetamido-6-oxopimelate + L-Glutamate  (cytosol)
   Genes: ssb:SSUBM407_0021

5. 2-Aminoadipic Aminotransferase (rxn17384_c), EC 2.6.1.39
   L-2-Aminoadipate + 2-Oxoglutarate <-> 2-Oxoadipate + L-Glutamate  (cytosol)
   Genes: csb:CLSA_c11430 or psor:RSJ16_02955

6. DAP-decarboxylase (rxn27788_c), EC 4.1.1.20
   meso-2,6-Diaminopimelate + H+ -> L-Lysine + CO2  (cytosol)
   Genes: ssb:SSUBM407_1593

7. (S)-2,3,4,5-tetrahydropyridine-2,6-dicarboxylate:NAD(P)+ oxidoreductase (rxn27816_c), EC 1.3.1.26
   NAD + tetrahydrodipicolinate <-> Dihydrodipicolinate + NADH + H+  (cytosol)
   Genes: ssb:SSUBM407_1064

8. (S)-2,3,4,5-tetrahydropyridine-2,6-dicarboxylate:NAD(P)+ oxidoreductase (rxn27815_c), EC 1.3.1.26
   NADP + tetrahydrodipicolinate <-> NADPH + H+ + Dihydrodipicolinate  (cytosol)
   Genes: ssb:SSUBM407_1064

9. Udp-N-Acetylmuramoyl-L-Alanyl-D-Glutamate:(L)-Meso-2,6-Diaminoheptanedioate Gamma-Ligase (Adp-Forming) (rxn02011_c), EC 6.3.2.13
   ATP + meso-2,6-Diaminopimelate + UDP-N-acetylmuramoyl-L-alanyl-D-glutamate -> UDP-N-acetylmuramoyl-L-alanyl-D-gamma-glutamyl-meso-2-6-diaminopimelate + ADP + Phosphate + H+  (cytosol)

10. UDP-N-acetylmuramoyl-L-alanyl-D-glutamyl-meso-2,6-diaminopimeloyl-D-alanyl-D-alanine synthetase (rxn13914_c), EC 6.3.2.10, 6.3.2.15
   Ala-Ala + UDP-N-acetylmuramoyl-L-alanyl-D-gamma-glutamyl-meso-2-6-diaminopimelate + ATP <-> ADP + Phosphate + H+ + UDP-N-acetylmuramoyl-L-alanyl-D-glutamyl-6-carboxy-L-lysyl-D-alanyl- D-alanine  (cytosol)
   Genes: ssb:SSUBM407_0607 or slac:SKTS_14590 or halk:CUU95_12670